AGORA2 Staphylococcus aureus M0239: genome-scale metabolic model of Staphylococcus aureus M0239 (version 2.01)
AGORA2 reconstructs the metabolism of human-associated microbes: drafts from KBase/ModelSEED refined with the DEMETER pipeline (Heinken et al. 2023, PMID 36658342).

The model has 1410 reactions, 1174 metabolites and 831 genes. Metabolites by compartment: cytosol 1007, extracellular space 167.

Subsystems (reactions, genes):
- Transport, extracellular: 191, 151
- Exchange/demand reaction: 184, 111
- Glycerophospholipid metabolism: 160, 21
- Fatty acid synthesis: 124, 11
- Cell wall biosynthesis: 74, 32
- Nucleotide interconversion: 67, 30
- Valine, leucine, and isoleucine metabolism: 33, 26
- Glycolysis/gluconeogenesis: 32, 32
- Arginine and proline metabolism: 25, 27
- Ubiquinone and other terpenoid-quinone biosynthesis: 24, 9
- Folate metabolism: 24, 18
- Pyrimidine synthesis: 23, 14
- Pyruvate metabolism: 22, 27
- Glycine, serine, alanine, and threonine metabolism: 22, 23
- Citric acid cycle: 21, 21
- Pentose phosphate pathway: 21, 19
- Methionine and cysteine metabolism: 19, 20
- Peptide metabolism: 18, 3
- Histidine metabolism: 17, 17
- Reactions with no subsystem: 15, 21
- Vitamin B2 metabolism: 14, 13
- Aminosugar metabolism: 13, 16
- Vitamin B12 metabolism: 11, 3
- CoA synthesis: 11, 10
- Purine synthesis: 11, 11
- Phenylalanine metabolism: 11, 11
- Purine catabolism: 10, 9
- Heme synthesis: 10, 10
- Pyrimidine catabolism: 10, 4
- NAD metabolism: 10, 8
- Galactose metabolism: 9, 6
- Tryptophan metabolism: 9, 15
- Fatty acid oxidation: 9, 8
- Thiamine metabolism: 9, 9
- Lysine metabolism: 8, 8
- Alanine and aspartate metabolism: 8, 8
- Drug metabolism: 7, 4
- Glutamate metabolism: 7, 8
- Terpenoid backbone biosynthesis: 7, 5
- Glyoxylate and dicarboxylate metabolism: 7, 9
- Glutathione metabolism: 6, 4
- Urea cycle: 6, 7
- Cholesterol metabolism: 6, 5
- Fructose and mannose metabolism: 6, 6
- Propanoate metabolism: 5, 7
- Butanoate metabolism: 5, 5
- Biotin metabolism: 5, 6
- Squalene and cholesterol synthesis: 5, 5
- Starch and sucrose metabolism: 5, 4
- Unassigned: 5, 4
- Beta-alanine metabolism: 4, 3
- Nucleotide salvage pathway: 4, 4
- Vitamin B6 metabolism: 3, 4
- Pentose and glucuronate interconversions: 3, 3
- Tetrahydrobiopterin metabolism: 3, 2
- Naphthalene degradation: 3, 1
- Inositol phosphate metabolism: 3, 1
- Tyrosine metabolism: 3, 4
- ROS detoxification: 3, 8
- Polycyclic aromatic hydrocarbon degradation: 2, 1
- Aminobenzoate degradation: 2, 2
- Methane metabolism: 2, 2
- Oxidative phosphorylation: 2, 5
- tRNA Charging: 2, 2
- Nitrogen metabolism: 2, 1
- Sulfur metabolism: 2, 4
- Benzoate degradation: 1, 1
- Miscellaneous: 1, 0
- Selenoamino acid metabolism: 1, 1
- Biosynthesis of siderophore group nonribosomal peptides: 1, 1
- Lipoate metabolism: 1, 2
- Others: 1, 1